Pyrimidine synthesis in Carnobacterium maltaromaticum
Subsystem of Carnobacterium_maltaromaticum_A39_bc83_testmultiplegenomes (TheMEMOLab/SalmonMicrobialGenomeAtlas_SMGA), a genome-scale metabolic model of Carnobacterium maltaromaticum. It holds 21 reactions and 12 genes.

- 2 ATP + L-glutamine + H2O + Bicarbonate -> 2 ADP + Carbamoyl phosphate + L-glutamate + 2 H+ + phosphate in the cytosol. Carbamoyl-Phosphate Synthase (Glutamine-Hydrolysing) (EC 6.3.5.5), encoded by (Carnobacterium_maltaromaticum_A39_bc83__testmultiplegenomes.RAST.CDS.1950 or Carnobacterium_maltaromaticum_A39_bc83__testmultiplegenomes.RAST.CDS.1949) and Carnobacterium_maltaromaticum_A39_bc83__testmultiplegenomes.RAST.CDS.1951.
- L-aspartate + Carbamoyl phosphate -> N-Carbamoyl-L-aspartate + H+ + phosphate in the cytosol. aspartate carbamoyltransferase (EC 2.1.3.2), encoded by Carnobacterium_maltaromaticum_A39_bc83__testmultiplegenomes.RAST.CDS.1953.
- (S)-dihydroorotate + H2O <-> N-Carbamoyl-L-aspartate + H+ in the cytosol. Dihydroorotase (EC 3.5.2.3), encoded by Carnobacterium_maltaromaticum_A39_bc83__testmultiplegenomes.RAST.CDS.1952.
- ATP + L-glutamine + H2O + UTP -> ADP + CTP + L-glutamate + 2 H+ + phosphate in the cytosol. CTP Synthase (Glutamine) (EC 6.3.4.2), encoded by Carnobacterium_maltaromaticum_A39_bc83__testmultiplegenomes.RAST.CDS.3187 or Carnobacterium_maltaromaticum_A39_bc83__testmultiplegenomes.RAST.CDS.3188.
- (S)-dihydroorotate + NAD+ <-> H+ + NADH + Orotate in the cytosol. dihydoorotic acid dehydrogenase NAD, encoded by Carnobacterium_maltaromaticum_A39_bc83__testmultiplegenomes.RAST.CDS.1948 or Carnobacterium_maltaromaticum_A39_bc83__testmultiplegenomes.RAST.CDS.1947.
- Orotate + 5-Phospho-alpha-D-ribose 1-diphosphate -> Orotidine 5-phosphate + Diphosphate in the cytosol. Orotidine-5-phosphate pyrophosphate phosphoribosyltransferase, encoded by Carnobacterium_maltaromaticum_A39_bc83__testmultiplegenomes.RAST.CDS.1945.
- H+ + Orotidine 5-phosphate -> CO2 + UMP in the cytosol. Orotidine-5-Phosphate Decarboxylase (EC 4.1.1.23), encoded by Carnobacterium_maltaromaticum_A39_bc83__testmultiplegenomes.RAST.CDS.1946.
- ATP + Uridine -> ADP + H+ + UMP in the cytosol. Uridine Kinase (ATP:Uridine) (EC 2.7.1.213, 2.7.1.48), encoded by Carnobacterium_maltaromaticum_A39_bc83__testmultiplegenomes.RAST.CDS.1526.
- Cytidine + dCTP -> CMP + dCDP + H+ in the cytosol. cytidine kinase (dCTP:Cytidine), encoded by Carnobacterium_maltaromaticum_A39_bc83__testmultiplegenomes.RAST.CDS.1526.
- Cytidine + dUTP -> CMP + dUDP + H+ in the cytosol. cytidine kinase (dUTP:Cytidine), encoded by Carnobacterium_maltaromaticum_A39_bc83__testmultiplegenomes.RAST.CDS.1526.
- Cytidine + dATP -> CMP + dADP + H+ in the cytosol. cytidine kinase (dATP:Cytidine), encoded by Carnobacterium_maltaromaticum_A39_bc83__testmultiplegenomes.RAST.CDS.1526.
- Cytidine + dGTP -> CMP + dGDP + H+ in the cytosol. cytidine kinase (dGTP:Cytidine), encoded by Carnobacterium_maltaromaticum_A39_bc83__testmultiplegenomes.RAST.CDS.1526.
- Cytidine + dTTP -> CMP + dTDP + H+ in the cytosol. cytidine kinase (dTTP:Cytidine), encoded by Carnobacterium_maltaromaticum_A39_bc83__testmultiplegenomes.RAST.CDS.1526.
- GTP + Uridine -> GDP + H+ + UMP in the cytosol. uridine kinase (GTP:Uridine) (EC 2.7.1.48), encoded by Carnobacterium_maltaromaticum_A39_bc83__testmultiplegenomes.RAST.CDS.1526.
- ITP(3-) + Uridine -> H+ + IDP(3-) + UMP in the cytosol. uridine kinase (ITP:Uridine) (EC 2.7.1.48), encoded by Carnobacterium_maltaromaticum_A39_bc83__testmultiplegenomes.RAST.CDS.1526.
- Uridine + UTP -> H+ + UDP + UMP in the cytosol. uridine kinase (UTP:Uridine), encoded by Carnobacterium_maltaromaticum_A39_bc83__testmultiplegenomes.RAST.CDS.1526.
- dCTP + Uridine -> dCDP + H+ + UMP in the cytosol. uridine kinase (dCTP:Uridine), encoded by Carnobacterium_maltaromaticum_A39_bc83__testmultiplegenomes.RAST.CDS.1526.
- dUTP + Uridine -> dUDP + H+ + UMP in the cytosol. uridine kinase (dUTP:Uridine), encoded by Carnobacterium_maltaromaticum_A39_bc83__testmultiplegenomes.RAST.CDS.1526.
- dATP + Uridine -> dADP + H+ + UMP in the cytosol. uridine kinase (dATP:Uridine), encoded by Carnobacterium_maltaromaticum_A39_bc83__testmultiplegenomes.RAST.CDS.1526.
- dGTP + Uridine -> dGDP + H+ + UMP in the cytosol. uridine kinase (dGTP:Uridine), encoded by Carnobacterium_maltaromaticum_A39_bc83__testmultiplegenomes.RAST.CDS.1526.
- dTTP + Uridine -> dTDP + H+ + UMP in the cytosol. uridine kinase (dTTP:Uridine), encoded by Carnobacterium_maltaromaticum_A39_bc83__testmultiplegenomes.RAST.CDS.1526.